thiamine salvage IV (yeast) in Phenylobacterium zucineum
Subsystem of Phenylobacterium-zucineum (paromita98/RECONSTRUCTION-OF-GENOME-SCALE-METABOLIC-MODEL), a genome-scale metabolic model of Phenylobacterium zucineum. It holds 4 reactions.

- ATP + Toxopyrimidine → H+ + ADP + 4-Amino-5-phosphomethyl-2-methylpyrimidine in the cytosol. ATP:4-amino-5-hydroxymethyl-2-methylpyrimidine 5-phosphotransferase (EC 2.7.1.49), no gene assigned.
- H+ + ATP + 4-Amino-5-phosphomethyl-2-methylpyrimidine ⇌ ADP + 4-Amino-2-methyl-5-diphosphomethylpyrimidine in the cytosol. ATP:4-amino-2-methyl-5-phosphomethylpyrimidine phosphotransferase (EC 2.7.4.7), no gene assigned.
- 4-Methyl-5--2-phosphoethyl-thiazole + 4-Amino-2-methyl-5-diphosphomethylpyrimidine → PPi + Thiamine phosphate in the cytosol. 2-methyl-4-amino-5-hydroxymethylpyrimidine-diphosphate:4-methyl-5-(2-phosphoethyl)-thiazole 2-methyl-4-aminopyridine-5-methenyltransferase (EC 2.5.1.3), no gene assigned.
- H+ + 4-Amino-2-methyl-5-diphosphomethylpyrimidine + 2-(2-Carboxy-4-methylthiazol-5-yl)ethyl phosphate → CO2 + PPi + Thiamine phosphate in the cytosol. thiamine-phosphate diphosphorylase (EC 2.5.1.3), no gene assigned.